# Microbial metabolism in diverse environments - Escherichia coli O145:H28 RM13516 (EHEC) (part 1 of 3)
KEGG pathway ecoh01120
Organism: Escherichia coli O145:H28 RM13516 (EHEC) (Prokaryotes > Bacteria > Enterobacteria > Escherichia)
Derived from the reference map by orthology, which does not show that the pathway is active here.
Class: Pathway map

## Pentose phosphate pathway (Pentose phosphate cycle) (module M00004, complete in this genome)
Step 1: beta-D-Glucose 6-phosphate <=> D-Glucono-1,5-lactone 6-phosphate. beta-D-Glucose 6-phosphate + NADP+ <=> D-Glucono-1,5-lactone 6-phosphate + NADPH + H+ (R02736, EC 1.1.1.363, 1.1.1.49). Catalysed by glucose-6-phosphate 1-dehydrogenase: zwf (ECRM13516_2263). Alternatively: beta-D-Glucose 6-phosphate + NAD+ <=> D-Glucono-1,5-lactone 6-phosphate + NADH + H+ (R10907, EC 1.1.1.363). Catalysed by glucose-6-phosphate 1-dehydrogenase: zwf.
Step 2: D-Glucono-1,5-lactone 6-phosphate <=> 6-Phospho-D-gluconate. D-Glucono-1,5-lactone 6-phosphate + H2O <=> 6-Phospho-D-gluconate (R02035, EC 3.1.1.31). Catalysed by 6-phosphogluconolactonase: ybhE (ECRM13516_0738).
Step 3: 6-Phospho-D-gluconate <=> D-Ribulose 5-phosphate. 6-Phospho-D-gluconate + NADP+ <=> D-Ribulose 5-phosphate + CO2 + NADPH + H+ (R01528, EC 1.1.1.44). Catalysed by 6-phosphogluconate dehydrogenase: gnd (ECRM13516_2618). Alternatively: 6-Phospho-D-gluconate + NAD+ <=> D-Ribulose 5-phosphate + CO2 + NADH + H+ (R10221, EC 1.1.1.343). Catalysed by 6-phosphogluconate dehydrogenase: gnd.
Step 4: D-Ribulose 5-phosphate <=> D-Xylulose 5-phosphate (R01529, EC 5.1.3.1). Catalysed by ribulose-phosphate 3-epimerase: rpe (ECRM13516_4126).
Step 5: From the product of step 3: D-Ribulose 5-phosphate <=> D-Ribose 5-phosphate. D-Ribose 5-phosphate <=> D-Ribulose 5-phosphate (R01056, EC 5.3.1.6). Catalysed by ribose 5-phosphate isomerase A: rpiA (ECRM13516_3635).
Step 6: D-Ribose 5-phosphate + D-Xylulose 5-phosphate <=> Sedoheptulose 7-phosphate + D-Glyceraldehyde 3-phosphate. Sedoheptulose 7-phosphate + D-Glyceraldehyde 3-phosphate <=> D-Ribose 5-phosphate + D-Xylulose 5-phosphate (R01641, EC 2.2.1.1). Catalysed by transketolase: tktB (ECRM13516_3142), tktA (ECRM13516_3663).
Step 7: Sedoheptulose 7-phosphate + D-Glyceraldehyde 3-phosphate <=> D-Erythrose 4-phosphate + D-Fructose 6-phosphate (R08575, EC 2.2.1.2). Catalysed by transaldolase: talB (ECRM13516_0007), talA (ECRM13516_3141).
Step 8: D-Erythrose 4-phosphate + D-Xylulose 5-phosphate <=> D-Fructose 6-phosphate + D-Glyceraldehyde 3-phosphate. D-Fructose 6-phosphate + D-Glyceraldehyde 3-phosphate <=> D-Erythrose 4-phosphate + D-Xylulose 5-phosphate (R01067, EC 2.2.1.1). Catalysed by transketolase: tktB, tktA.
Step 9: D-Fructose 6-phosphate <=> alpha-D-Glucose 6-phosphate. alpha-D-Glucose 6-phosphate <=> D-Fructose 6-phosphate (R13199, EC 5.3.1.9). Catalysed by glucose-6-phosphate isomerase: pgi (ECRM13516_4895).
Step 10: alpha-D-Glucose 6-phosphate <=> beta-D-Glucose 6-phosphate (R02739, EC 5.1.3.15, 5.3.1.9). Catalysed by glucose-6-phosphate 1-epimerase: yeaD (ECRM13516_2184); glucose-6-phosphate isomerase: pgi.

## Trans-cinnamate degradation, trans-cinnamate => acetyl-CoA (module M00545, complete in this genome)
Step 1: trans-Cinnamate <=> cis-3-(3-Carboxyethenyl)-3,5-cyclohexadiene-1,2-diol. trans-Cinnamate + Oxygen + NADH + H+ <=> cis-3-(3-Carboxyethenyl)-3,5-cyclohexadiene-1,2-diol + NAD+ (R06783, EC 1.14.12.19). Catalysed by 3-phenylpropionate/trans-cinnamate dioxygenase subunit alpha: hcaA1 (ECRM13516_3226); 3-phenylpropionate/trans-cinnamate dioxygenase subunit beta: hcaA2 (ECRM13516_3227); 3-phenylpropionate/trans-cinnamate dioxygenase ferredoxin component: hcaC (ECRM13516_3228).
Step 2: cis-3-(3-Carboxyethenyl)-3,5-cyclohexadiene-1,2-diol <=> trans-2,3-Dihydroxycinnamate. Reaction R06785. No gene is listed for this step.
Step 3: From the substrate of step 1: trans-Cinnamate => trans-3-Hydroxycinnamate. Reaction R06781. No gene is listed for this step.
Step 4: trans-3-Hydroxycinnamate <=> trans-2,3-Dihydroxycinnamate. trans-3-Hydroxycinnamate + Oxygen + NADH + H+ <=> trans-2,3-Dihydroxycinnamate + H2O + NAD+ (R06787, EC 1.14.13.127). Catalysed by 3-(3-hydroxy-phenyl)propionate hydroxylase: mhpA (ECRM13516_0327).
Step 5: trans-2,3-Dihydroxycinnamate <=> 2-Hydroxy-6-ketononatrienedioate. trans-2,3-Dihydroxycinnamate + Oxygen <=> 2-Hydroxy-6-ketononatrienedioate (R06788, EC 1.13.11.16). Catalysed by 2,3-dihydroxyphenylpropionate 1,2-dioxygenase: mhpB (ECRM13516_0328).
Step 6: 2-Hydroxy-6-ketononatrienedioate <=> 2-Hydroxy-2,4-pentadienoate. 2-Hydroxy-6-ketononatrienedioate + H2O <=> 2-Hydroxy-2,4-pentadienoate + Fumarate (R06789, EC 3.7.1.14). Catalysed by 2-hydroxy-6-oxonona-2,4-dienedioate hydrolase: mhpC (ECRM13516_0329).
Step 7: 2-Hydroxy-2,4-pentadienoate <=> 4-Hydroxy-2-oxopentanoate. 2-Hydroxy-2,4-pentadienoate + H2O <=> 4-Hydroxy-2-oxopentanoate (R02601, EC 4.2.1.80). Catalysed by 2-keto-4-pentenoate hydratase: mhpD (ECRM13516_0330).
Step 8: 4-Hydroxy-2-oxopentanoate <=> Acetaldehyde. Acetaldehyde + Pyruvate <=> 4-Hydroxy-2-oxopentanoate (R00750, EC 4.1.3.39). Catalysed by 4-hydroxy 2-oxovalerate aldolase: mhpE (ECRM13516_0332).
Step 9: Acetaldehyde <=> Acetyl-CoA. Acetaldehyde + CoA + NAD+ <=> Acetyl-CoA + NADH + H+ (R00228, EC 1.2.1.10). Catalysed by aldehyde dehydrogenase: eutE (ECRM13516_3132); acetaldehyde dehydrogenase / alcohol dehydrogenase: adhE (ECRM13516_1567); acetaldehyde dehydrogenase: mhpF (ECRM13516_0331).

## Lysine degradation, bacteria, L-lysine => succinate (module M00956, complete in this genome)
Step 1: L-Lysine <=> Cadaverine. L-Lysine <=> Cadaverine + CO2 (R00462, EC 4.1.1.18). Catalysed by lysine decarboxylase: ldcC (ECRM13516_0196), cadA (ECRM13516_5016).
Step 2: Cadaverine <=> 5-Aminopentanal. Cadaverine + 2-Oxoglutarate <=> 5-Aminopentanal + L-Glutamate (R12214, EC 2.6.1.82). Catalysed by putrescine aminotransferase: ygjG (ECRM13516_3836).
Step 3: 5-Aminopentanal <=> 5-Aminopentanoate. 5-Aminopentanal + NAD+ + H2O <=> 5-Aminopentanoate + NADH + H+ (R12215, EC 1.2.1.19). Catalysed by aminobutyraldehyde dehydrogenase: ECRM13516_1802.
Step 4: 5-Aminopentanoate <=> 5-Oxopentanoate. 5-Aminopentanoate + 2-Oxoglutarate <=> 5-Oxopentanoate + L-Glutamate (R02274, EC 2.6.1.48). Catalysed by 4-aminobutyrate aminotransferase / (S)-3-amino-2-methylpropionate transaminase / 5-aminovalerate transaminase: gapT (ECRM13516_3366).
Step 5: 5-Oxopentanoate <=> Glutarate. 5-Oxopentanoate + NAD+ + H2O <=> Glutarate + NADH + H+ (R02401, EC 1.2.1.20). Catalysed by succinate-semialdehyde dehydrogenase / glutarate-semialdehyde dehydrogenase: gapD (ECRM13516_3365).
Step 6: Glutarate + 2-Oxoglutarate <=> (S)-2-Hydroxyglutarate + Succinate. Glutarate + 2-Oxoglutarate + Oxygen <=> (S)-2-Hydroxyglutarate + Succinate + CO2 (R12216, EC 1.14.11.64). Catalysed by glutarate dioxygenase: csiD (ECRM13516_3363).
Step 7: (S)-2-Hydroxyglutarate <=> 2-Oxoglutarate. (S)-2-Hydroxyglutarate + Quinone <=> 2-Oxoglutarate + Hydroquinone (R12217, EC 1.1.5.13). Catalysed by (S)-2-hydroxyglutarate dehydrogenase: ygaF (ECRM13516_3364).

## Methylcitrate cycle (module M00982, complete in this genome)
Step 1: Oxaloacetate + Propanoyl-CoA <=> 2-Methylcitrate. 2-Methylcitrate + CoA <=> Propanoyl-CoA + Oxaloacetate + H2O (R00931, EC 2.3.3.5). Catalysed by 2-methylcitrate synthase: prpC (ECRM13516_0310).
Step 2: 2-Methylcitrate <=> 2-Methyl-trans-aconitate. Reaction R11263. No gene is listed for this step.
Step 3: 2-Methyl-trans-aconitate <=> (Z)-But-2-ene-1,2,3-tricarboxylate. Reaction R11264. No gene is listed for this step.
* Alternative to steps 2-3: 2-Methylcitrate <=> (Z)-But-2-ene-1,2,3-tricarboxylate. 2-Methylcitrate <=> (Z)-But-2-ene-1,2,3-tricarboxylate + H2O (R04424, EC 4.2.1.79). Catalysed by 2-methylcitrate dehydratase: prpD (ECRM13516_0311).
Step 4: (Z)-But-2-ene-1,2,3-tricarboxylate <=> (2S,3R)-3-Hydroxybutane-1,2,3-tricarboxylate. (2S,3R)-3-Hydroxybutane-1,2,3-tricarboxylate <=> (Z)-But-2-ene-1,2,3-tricarboxylate + H2O (R04425, EC 4.2.1.99). Catalysed by aconitate hydratase 2 / 2-methylisocitrate dehydratase: acnB (ECRM13516_0123); aconitate hydratase A / 2-methylisocitrate dehydratase: acnA (ECRM13516_1662).
Step 5: (2S,3R)-3-Hydroxybutane-1,2,3-tricarboxylate <=> Succinate. (2S,3R)-3-Hydroxybutane-1,2,3-tricarboxylate <=> Pyruvate + Succinate (R00409, EC 4.1.3.30). Catalysed by isocitrate/methylisocitrate lyase: aceA (ECRM13516_4874); methylisocitrate lyase: prpB (ECRM13516_0309).
Step 6: Succinate <=> Fumarate. Quinone + Succinate <=> Hydroquinone + Fumarate (R02164, EC 1.3.5.1). Catalysed by succinate dehydrogenase flavoprotein subunit: sdhA (ECRM13516_0683); succinate dehydrogenase iron-sulfur subunit: sdhB (ECRM13516_0684); succinate dehydrogenase cytochrome b subunit: sdhC (ECRM13516_0681); succinate dehydrogenase membrane anchor subunit: sdhD (ECRM13516_0682); succinate dehydrogenase flavoprotein subunit: frdA (ECRM13516_5191); succinate dehydrogenase iron-sulfur subunit: frdB (ECRM13516_5192); succinate dehydrogenase subunit C: frdC (ECRM13516_5193); succinate dehydrogenase subunit D: frdD (ECRM13516_5194).
Step 7: Fumarate <=> (S)-Malate. (S)-Malate <=> Fumarate + H2O (R01082, EC 4.2.1.2). Catalysed by fumarate hydratase D: ECRM13516_2073; fumarate hydratase, class I: ECRM13516_0693, fumA (ECRM13516_2006), fumB (ECRM13516_5005); fumarate hydratase, class II: fumC (ECRM13516_2005); fumarate hydratase E: yggD (ECRM13516_3657).
Step 8: (S)-Malate <=> Oxaloacetate. (S)-Malate + NAD+ <=> Oxaloacetate + NADH + H+ (R00342, EC 1.1.1.37). Catalysed by malate dehydrogenase: mdh (ECRM13516_3993). Alternatively: (S)-Malate + Quinone <=> Oxaloacetate + Hydroquinone (R00361, EC 1.1.5.4). Catalysed by malate dehydrogenase (quinone): yojH (ECRM13516_2915).

## Homoprotocatechuate degradation, homoprotocatechuate => 2-oxohept-3-enedioate (module M00533, complete in this genome)
Step 1: 3,4-Dihydroxyphenylacetate <=> 2-Hydroxy-5-carboxymethylmuconate semialdehyde. 3,4-Dihydroxyphenylacetate + Oxygen <=> 2-Hydroxy-5-carboxymethylmuconate semialdehyde (R03303, EC 1.13.11.15). Catalysed by 3,4-dihydroxyphenylacetate 2,3-dioxygenase: ECRM13516_5320.
Step 2: 2-Hydroxy-5-carboxymethylmuconate semialdehyde <=> 5-Carboxymethyl-2-hydroxymuconate. 2-Hydroxy-5-carboxymethylmuconate semialdehyde + NAD+ + H2O <=> 5-Carboxymethyl-2-hydroxymuconate + NADH + H+ (R04418, EC 1.2.1.60). Catalysed by 5-carboxymethyl-2-hydroxymuconic-semialdehyde dehydrogenase: ECRM13516_5321.
Step 3: 5-Carboxymethyl-2-hydroxymuconate <=> 5-Carboxy-2-oxohept-3-enedioate (R04379, EC 5.3.3.10). Catalysed by 5-carboxymethyl-2-hydroxymuconate isomerase: ECRM13516_5319.
Step 4: 5-Carboxy-2-oxohept-3-enedioate <=> 2-Hydroxyhepta-2,4-dienedioate. 5-Carboxy-2-oxohept-3-enedioate <=> 2-Hydroxyhepta-2,4-dienedioate + CO2 (R04380, EC 4.1.1.68). Catalysed by 5-oxopent-3-ene-1,2,5-tricarboxylate decarboxylase / 2-hydroxyhepta-2,4-diene-1,7-dioate isomerase: ECRM13516_5322.
Step 5: 2-Hydroxyhepta-2,4-dienedioate <=> 2-Oxohept-3-enedioate. 2-Oxohept-3-enedioate <=> 2-Hydroxyhepta-2,4-dienedioate (R04134, EC 5.3.3.-). Catalysed by 5-oxopent-3-ene-1,2,5-tricarboxylate decarboxylase / 2-hydroxyhepta-2,4-diene-1,7-dioate isomerase: ECRM13516_5322.

## Ascorbate degradation, ascorbate => D-xylulose-5P (module M00550, complete in this genome)
Step 1: Ascorbate <=> L-Ascorbate 6-phosphate. Protein N(pi)-phospho-L-histidine + Ascorbate <=> Protein histidine + L-Ascorbate 6-phosphate (R07671, EC 2.7.1.194). Catalysed by ascorbate PTS system EIIA or EIIAB component: ptxA (ECRM13516_5152); ascorbate PTS system EIIB component: ECRM13516_0896, sgaB (ECRM13516_5153); ascorbate PTS system EIIC component: ulaA (ECRM13516_0895), ulaA_2 (ECRM13516_5154).
Step 2: L-Ascorbate 6-phosphate <=> 3-Dehydro-L-gulonate 6-phosphate. L-Ascorbate 6-phosphate + H2O <=> 3-Dehydro-L-gulonate 6-phosphate (R07677, EC 3.1.1.-). Catalysed by L-ascorbate 6-phosphate lactonase: yjfR (ECRM13516_5155).
Step 3: 3-Dehydro-L-gulonate 6-phosphate <=> L-Xylulose 5-phosphate. 3-Dehydro-L-gulonate 6-phosphate + H+ <=> L-Xylulose 5-phosphate + CO2 (R07125, EC 4.1.1.85). Catalysed by 3-dehydro-L-gulonate-6-phosphate decarboxylase: ulaD (ECRM13516_5151).
Step 4: L-Xylulose 5-phosphate <=> L-Ribulose 5-phosphate. L-Ribulose 5-phosphate <=> L-Xylulose 5-phosphate (R03244, EC 5.1.3.22). Catalysed by L-ribulose-5-phosphate 3-epimerase: sgaU (ECRM13516_5150).
Step 5: L-Ribulose 5-phosphate <=> D-Xylulose 5-phosphate (R05850, EC 5.1.3.4). Catalysed by L-ribulose-5-phosphate 4-epimerase: araD (ECRM13516_0065), sgaE (ECRM13516_5149).

## Galacturonate degradation, bacteria, galacturonate => pyruvate + glyceraldehyde-3P (module M00631, complete in this genome)
Step 1: D-Galacturonate <=> D-Tagaturonate (R01983, EC 5.3.1.12). Catalysed by glucuronate isomerase: uxaC (ECRM13516_3858).
Step 2: D-Tagaturonate <=> D-Altronate. D-Altronate + NAD+ <=> D-Tagaturonate + NADH + H+ (R02555, EC 1.1.1.58). Catalysed by tagaturonate reductase: uxaB (ECRM13516_1886).
Step 3: D-Altronate <=> 2-Dehydro-3-deoxy-D-gluconate. D-Altronate <=> 2-Dehydro-3-deoxy-D-gluconate + H2O (R01540, EC 4.2.1.7). Catalysed by altronate hydrolase: uxaA (ECRM13516_3857).
Step 4: 2-Dehydro-3-deoxy-D-gluconate <=> 2-Dehydro-3-deoxy-6-phospho-D-gluconate. ATP + 2-Dehydro-3-deoxy-D-gluconate <=> ADP + 2-Dehydro-3-deoxy-6-phospho-D-gluconate (R01541, EC 2.7.1.45). Catalysed by 2-dehydro-3-deoxygluconokinase: kdgK (ECRM13516_4314).
Step 5: 2-Dehydro-3-deoxy-6-phospho-D-gluconate <=> Pyruvate + D-Glyceraldehyde 3-phosphate. 2-Dehydro-3-deoxy-6-phospho-D-gluconate <=> D-Glyceraldehyde 3-phosphate + Pyruvate (R05605, EC 4.1.2.14). Catalysed by 2-dehydro-3-deoxyphosphogluconate aldolase / (4S)-4-hydroxy-2-oxoglutarate aldolase: eda (ECRM13516_2261).

## Assimilatory sulfate reduction, sulfate => H2S (module M00176, complete in this genome)
Step 1: Sulfate <=> Adenylyl sulfate. ATP + Sulfate <=> Diphosphate + Adenylyl sulfate (R00529, EC 2.7.7.4). Catalysed by sulfate adenylyltransferase subunit 1: cysN (ECRM13516_3469); sulfate adenylyltransferase subunit 2: cysD (ECRM13516_3470).
Step 2: Adenylyl sulfate <=> 3'-Phosphoadenylyl sulfate. ATP + Adenylyl sulfate <=> ADP + 3'-Phosphoadenylyl sulfate (R00509, EC 2.7.1.25). Catalysed by adenylylsulfate kinase: cysC (ECRM13516_3468).
Step 3: 3'-Phosphoadenylyl sulfate <=> Sulfite. Thioredoxin + 3'-Phosphoadenylyl sulfate <=> Thioredoxin disulfide + Sulfite + Adenosine 3',5'-bisphosphate (R02021, EC 1.8.4.8). Catalysed by phosphoadenosine phosphosulfate reductase: cysH (ECRM13516_3483).
Step 4: Sulfite <=> Hydrogen sulfide. Hydrogen sulfide + 3 NADP+ + 3 H2O <=> Sulfite + 3 NADPH + 3 H+ (R00858, EC 1.8.1.2). Catalysed by sulfite reductase (NADPH) flavoprotein alpha-component: cysJ (ECRM13516_3485); sulfite reductase (NADPH) hemoprotein beta-component: cysI (ECRM13516_3484).

## Dissimilatory nitrate reduction, nitrate => ammonia (module M00530, complete in this genome)
Step 1: Nitrate => Nitrite. Nitrite + Acceptor + H2O <=> Nitrate + Reduced acceptor (R00798, EC 1.7.99.-). Catalysed by nitrate reductase / nitrite oxidoreductase, alpha subunit: narG (ECRM13516_1553), narZ (ECRM13516_1824); nitrate reductase / nitrite oxidoreductase, beta subunit: narH (ECRM13516_1554), narY (ECRM13516_1823); nitrate reductase gamma subunit: narI (ECRM13516_1556), narV (ECRM13516_1821); nitrate reductase (cytochrome): napA (ECRM13516_2910); nitrate reductase (cytochrome), electron transfer subunit: napB (ECRM13516_2907). Alternatively: Nitrate + Hydroquinone <=> Nitrite + Quinone + H2O (R09497, EC 1.7.5.1). Catalysed by nitrate reductase / nitrite oxidoreductase, alpha subunit: narG, narZ; nitrate reductase / nitrite oxidoreductase, beta subunit: narH, narY; nitrate reductase gamma subunit: narI, narV. Alternatively: 2 Ferrocytochrome + Nitrate <=> 2 Ferricytochrome + Nitrite + H2O (R03071, EC 1.9.6.1). Catalysed by nitrate reductase (cytochrome): napA.
Step 2: Nitrite <=> Ammonia. Ammonia + 3 NAD+ + 2 H2O <=> Nitrite + 3 NADH + 3 H+ (R00787, EC 1.7.1.15). Catalysed by nitrite reductase (NADH) large subunit: nirB (ECRM13516_4111); nitrite reductase (NADH) small subunit: nirD (ECRM13516_4112). Alternatively: Ammonia + 2 H2O + 6 Ferricytochrome c <=> Nitrite + 6 Ferrocytochrome c + 6 H+ (R05712, EC 1.7.2.2). Catalysed by nitrite reductase (cytochrome c-552): nrfA (ECRM13516_4947).

## Phosphate acetyltransferase-acetate kinase pathway, acetyl-CoA => acetate (module M00579, complete in this genome)
Step 1: Acetyl-CoA <=> Acetyl phosphate. Acetyl-CoA + Orthophosphate <=> CoA + Acetyl phosphate (R00230, EC 2.3.1.8). Catalysed by phosphate acetyltransferase: pta (ECRM13516_2998).
Step 2: Acetyl phosphate <=> Acetate. ATP + Acetate <=> ADP + Acetyl phosphate (R00315, EC 2.7.2.1). Catalysed by acetate kinase: ackA (ECRM13516_2997).

## Reductive citrate cycle (Arnon-Buchanan cycle) (module M00173, partly present)
Step 1: Acetyl-CoA <=> Pyruvate. 2 Reduced ferredoxin + Acetyl-CoA + CO2 + 2 H+ <=> 2 Oxidized ferredoxin + Pyruvate + CoA (R01196, EC 1.2.7.1). Catalysed by pyruvate-ferredoxin/flavodoxin oxidoreductase: ydbK (ECRM13516_1742). Alternatively: Pyruvate + CoA + Oxidized flavodoxin <=> Acetyl-CoA + CO2 + Reduced flavodoxin (R10866, EC 1.2.8.1). Catalysed by pyruvate-ferredoxin/flavodoxin oxidoreductase: ydbK.
Step 2: Pyruvate <=> Phosphoenolpyruvate. ATP + Pyruvate + H2O <=> AMP + Phosphoenolpyruvate + Orthophosphate (R00199, EC 2.7.9.2). Catalysed by pyruvate, water dikinase: ppsA (ECRM13516_2103).
Step 3: Phosphoenolpyruvate <=> Oxaloacetate. Orthophosphate + Oxaloacetate <=> H2O + Phosphoenolpyruvate + CO2 (R00345, EC 4.1.1.31). Catalysed by phosphoenolpyruvate carboxylase: ppc (ECRM13516_4810).
Step 4: Oxaloacetate <=> (S)-Malate. Reaction R00342 (mdh), as in step 8 of module M00982.
Step 5: (S)-Malate <=> Fumarate. Reaction R01082 (ECRM13516_2073, ECRM13516_0693, fumA, fumB, fumC, yggD), as in step 7 of module M00982.
Step 6: Fumarate <=> Succinate. Reaction R02164 (sdhA, sdhB, sdhC, sdhD, frdA, frdB, frdC, frdD), as in step 6 of module M00982.
Step 7: Succinate <=> Succinyl-CoA. ATP + Succinate + CoA <=> ADP + Orthophosphate + Succinyl-CoA (R00405, EC 6.2.1.5). Catalysed by succinyl-CoA synthetase alpha subunit: sucD (ECRM13516_0689); succinyl-CoA synthetase beta subunit: sucC (ECRM13516_0688).
Step 8: Succinyl-CoA <=> 2-Oxoglutarate. Reaction R01197. No gene is listed for this step.
Step 9: 2-Oxoglutarate <=> Isocitrate. Isocitrate + NADP+ <=> 2-Oxoglutarate + CO2 + NADPH + H+ (R00267, EC 1.1.1.42). Catalysed by isocitrate dehydrogenase: icdA (ECRM13516_1466).
Step 10: Isocitrate <=> cis-Aconitate. Isocitrate <=> cis-Aconitate + H2O (R01900, EC 4.2.1.3). Catalysed by aconitate hydratase: ybhJ (ECRM13516_0743), acnA; aconitate hydratase 2 / 2-methylisocitrate dehydratase: acnB.
Step 11: cis-Aconitate <=> Citrate. Citrate <=> cis-Aconitate + H2O (R01325, EC 4.2.1.3). Catalysed by aconitate hydratase: ybhJ, acnA; aconitate hydratase 2 / 2-methylisocitrate dehydratase: acnB.
Step 12: Citrate <=> (3S)-Citryl-CoA. Reaction R01322. No gene is listed for this step.
Step 13: (3S)-Citryl-CoA <=> Oxaloacetate + Acetyl-CoA. Reaction R00354. No gene is listed for this step.

## Reductive pentose phosphate cycle (Calvin cycle) (module M00165, partly present)
Step 1: CO2 + D-Ribulose 1,5-bisphosphate <=> 3-Phospho-D-glycerate. Reaction R00024. No gene is listed for this step.
Step 2: 3-Phospho-D-glycerate <=> 3-Phospho-D-glyceroyl phosphate. ATP + 3-Phospho-D-glycerate <=> ADP + 3-Phospho-D-glyceroyl phosphate (R01512, EC 2.7.2.3). Catalysed by phosphoglycerate kinase: pgk (ECRM13516_3649).
Step 3: 3-Phospho-D-glyceroyl phosphate <=> D-Glyceraldehyde 3-phosphate. D-Glyceraldehyde 3-phosphate + Orthophosphate + NAD+ <=> 3-Phospho-D-glyceroyl phosphate + NADH + H+ (R01061, EC 1.2.1.12). Catalysed by glyceraldehyde 3-phosphate dehydrogenase (phosphorylating): gapC (ECRM13516_1778), gapA (ECRM13516_2183).
Step 4: D-Glyceraldehyde 3-phosphate <=> Glycerone phosphate (R01015, EC 5.3.1.1). Catalysed by triosephosphate isomerase (TIM): tpiA (ECRM13516_4769).
Step 5: D-Glyceraldehyde 3-phosphate + Glycerone phosphate <=> D-Fructose 1,6-bisphosphate. D-Fructose 1,6-bisphosphate <=> Glycerone phosphate + D-Glyceraldehyde 3-phosphate (R01068, EC 4.1.2.13). Catalysed by fructose-bisphosphate aldolase, class II: fba (ECRM13516_3648), ECRM13516_4967; fructose-bisphosphate aldolase, class I: ECRM13516_2726.
Step 6: D-Fructose 1,6-bisphosphate <=> D-Fructose 6-phosphate. D-Fructose 1,6-bisphosphate + H2O <=> D-Fructose 6-phosphate + Orthophosphate (R00762, EC 3.1.3.11). Catalysed by fructose-1,6-bisphosphatase II: yggF (ECRM13516_3658), glpX (ECRM13516_4775); fructose-1,6-bisphosphatase I: fbp (ECRM13516_5117).
Step 7: D-Fructose 6-phosphate + D-Glyceraldehyde 3-phosphate <=> D-Erythrose 4-phosphate + D-Xylulose 5-phosphate. Reaction R01067 (tktB, tktA), as in step 8 of module M00004.
Step 8: D-Erythrose 4-phosphate + Glycerone phosphate <=> Sedoheptulose 1,7-bisphosphate. Sedoheptulose 1,7-bisphosphate <=> Glycerone phosphate + D-Erythrose 4-phosphate (R01829, EC 4.1.2.13). Catalysed by fructose-bisphosphate aldolase, class II: fba, ECRM13516_4967; fructose-bisphosphate aldolase, class I: ECRM13516_2726.
Step 9: From the product of step 7: D-Erythrose 4-phosphate + D-Fructose 6-phosphate <=> Sedoheptulose 7-phosphate + D-Glyceraldehyde 3-phosphate. Reaction R08575 (talB, talA), as in step 7 of module M00004.
Step 10: From the product of step 8: Sedoheptulose 1,7-bisphosphate <=> Sedoheptulose 7-phosphate. Reaction R01845. No gene is listed for this step.
Step 11: Sedoheptulose 7-phosphate + D-Glyceraldehyde 3-phosphate <=> D-Ribose 5-phosphate + D-Xylulose 5-phosphate. Reaction R01641 (tktB, tktA), as in step 6 of module M00004.
Step 12: D-Ribose 5-phosphate <=> D-Ribulose 5-phosphate. Reaction R01056 (rpiA), as in step 5 of module M00004.
Step 13: From the product of step 11: D-Xylulose 5-phosphate <=> D-Ribulose 5-phosphate. Reaction R01529 (rpe), as in step 4 of module M00004.
Step 14: D-Ribulose 5-phosphate <=> D-Ribulose 1,5-bisphosphate. Reaction R01523. No gene is listed for this step.

## Methylaspartate cycle (module M00740, partly present)
Step 1: Oxaloacetate + Acetyl-CoA <=> Citrate. Citrate + CoA <=> Acetyl-CoA + H2O + Oxaloacetate (R00351, EC 2.3.3.1, 2.3.3.5). Catalysed by citrate synthase: gltA (ECRM13516_0678); 2-methylcitrate synthase: prpC.
Step 2: Citrate <=> cis-Aconitate. Reaction R01325 (ybhJ, acnA, acnB), as in step 11 of module M00173.
Step 3: cis-Aconitate <=> Isocitrate. Reaction R01900 (ybhJ, acnA, acnB), as in step 10 of module M00173.
Step 4: Isocitrate <=> Oxalosuccinate. Isocitrate + NADP+ <=> Oxalosuccinate + NADPH + H+ (R01899, EC 1.1.1.42). Catalysed by isocitrate dehydrogenase: icdA.
Step 5: Oxalosuccinate <=> 2-Oxoglutarate. Oxalosuccinate <=> 2-Oxoglutarate + CO2 (R00268, EC 1.1.1.42). Catalysed by isocitrate dehydrogenase: icdA.
Step 6: 2-Oxoglutarate <=> L-Glutamate. L-Glutamate + NADP+ + H2O <=> 2-Oxoglutarate + Ammonia + NADPH + H+ (R00248, EC 1.4.1.13, 1.4.1.4). Catalysed by glutamate dehydrogenase (NADP+): gdhA (ECRM13516_2164); glutamate synthase (NADPH) large chain: gltB (ECRM13516_3975); glutamate synthase (NADPH) small chain: gltD (ECRM13516_3976).
Step 7: L-Glutamate <=> L-threo-3-Methylaspartate. L-threo-3-Methylaspartate <=> L-Glutamate (R00262, EC 5.4.99.1). Catalysed by methylaspartate mutase sigma subunit: ECRM13516_0700; methylaspartate mutase epsilon subunit: ECRM13516_0698.
Step 8: L-threo-3-Methylaspartate <=> Mesaconate. L-threo-3-Methylaspartate <=> Mesaconate + Ammonia (R03696, EC 4.3.1.2). Catalysed by methylaspartate ammonia-lyase: ECRM13516_0697.
Step 9: Mesaconate <=> 2-Methylfumaryl-CoA. Reaction R10904. No gene is listed for this step.
Step 10: 2-Methylfumaryl-CoA <=> L-erythro-3-Methylmalyl-CoA. Reaction R05076. No gene is listed for this step.
Step 11: L-erythro-3-Methylmalyl-CoA <=> Glyoxylate. Reaction R00934. No gene is listed for this step.
Step 12: Glyoxylate + Acetyl-CoA <=> L-Malyl-CoA. Reaction R00473. No gene is listed for this step.
Step 13: L-Malyl-CoA <=> (S)-Malate. Reaction R10612. No gene is listed for this step.
Step 14: (S)-Malate <=> Oxaloacetate. Reaction R00342 (mdh), as in step 8 of module M00982.

## Lysine degradation, bacteria, L-lysine => glutarate => succinate/acetyl-CoA (module M00957, partly present)
Step 1: L-Lysine <=> 5-Aminopentanamide. Reaction R00449. No gene is listed for this step.
Step 2: 5-Aminopentanamide <=> 5-Aminopentanoate. Reaction R02273. No gene is listed for this step.
Step 3: 5-Aminopentanoate <=> 5-Oxopentanoate. Reaction R02274 (gapT), as in step 4 of module M00956.
Step 4: 5-Oxopentanoate <=> Glutarate. Reaction R02401 (gapD), as in step 5 of module M00956.
Step 5: Glutarate + 2-Oxoglutarate <=> (S)-2-Hydroxyglutarate + Succinate. Reaction R12216 (csiD), as in step 6 of module M00956.
